Pyrimidine metabolism in Yarrowia lipolytica CLIB122
Subsystem of matlab_r5 (LabFisUFV/lista-GEM), a genome-scale metabolic model of Yarrowia lipolytica CLIB122. It holds 77 reactions and 29 genes.

1. ATPase, cytosolic (r_0227), EC 3.6.1.5, 3.6.3.6
   ATP [cytoplasm] + H2O [cytoplasm] → ADP [cytoplasm] + H+ [extracellular] + phosphate [cytoplasm]
   Genes: YALI0B22066g
   Note: Reaction included due to orthology and bidirectional BLAST with S. cerevisiae gene, added by getModelFromHomology, manual curated grRules

2. carbamoyl-phosphate synthase (glutamine-hydrolysing) (r_0250), EC 2.1.3.2, 6.3.5.5
   2 ATP + bicarbonate + H2O + L-glutamine → 2 ADP + carbamoyl phosphate + 2 H+ + L-glutamate + phosphate  (cytoplasm)
   Genes: YALI0E09493g or (YALI0C23969g and YALI0D07370g)
   Note: Reaction included due to orthology and bidirectional BLAST with S. cerevisiae gene, added by getModelFromHomology, manual curated grRules

3. aspartate carbamoyltransferase (r_0214), EC 2.1.3.2, 6.3.5.5
   carbamoyl phosphate + L-aspartate → H+ + N-carbamoyl-L-aspartate + phosphate  (cytoplasm)
   Genes: YALI0C23969g or YALI0D07370g or YALI0E09493g
   Note: Reaction included due to bidirectional BLAST with S. cerevisiae gene, added by getModelFromHomology

4. dihydroorotase (r_0349), EC 3.5.2.3
   (S)-dihydroorotate + H2O ⇌ H+ + N-carbamoyl-L-aspartate  (cytoplasm)
   Genes: YALI0F22781g
   Note: Reaction included due to orthology and bidirectional BLAST with S. cerevisiae gene, added by getModelFromHomology

5. cytidine deaminase (r_0314), EC 3.5.4.5
   cytidine + H+ + H2O → ammonium + uridine  (cytoplasm)
   Genes: YALI0D17072g
   Note: Reaction included due to orthology with S. cerevisiae gene, added by getModelFromHomology

6. uridine kinase (ATP:uridine) (r_1077), EC 2.7.1.48
   ATP + uridine → ADP + H+ + UMP  (cytoplasm)
   Genes: YALI0E31009g
   Note: Reaction included due to orthology and bidirectional BLAST with S. cerevisiae gene, added by getModelFromHomology

7. UMP kinase (r_1072), EC 2.7.4.14
   ATP + UMP → ADP + UDP  (cytoplasm)
   Genes: YALI0F09339g
   Note: Reaction included due to orthology and bidirectional BLAST with S. cerevisiae gene, added by getModelFromHomology

8. UTP:uridine 5'-phosphotransferase (y200025), EC 2.7.1.48
   uridine + UTP ⇌ H+ + UDP + UMP  (cytoplasm)
   Genes: YALI0E31009g
   Note: Reaction curated by previous model reconstruction (iNL895, iYL619_PCP, etc.)

9. ITP:uridine 5'-phosphotransferase (y200026), EC 2.7.1.48
   ITP + uridine ⇌ H+ + IDP + UMP  (cytoplasm)
   Genes: YALI0E31009g
   Note: Reaction curated by previous model reconstruction (iNL895, iYL619_PCP, etc.)

10. nucleoside diphosphatase (r_0793), EC 3.6.1.5
   H2O + IDP → H+ + IMP + phosphate  (cytoplasm)
   Genes: YALI0C19712g
   Note: Reaction included due to orthology and bidirectional BLAST with S. cerevisiae gene, added by getModelFromHomology

11. nucleoside diphosphate kinase (r_0801), EC 2.7.4.6
   ATP + IDP → ADP + ITP  (cytoplasm)
   Genes: YALI0F09229g
   Note: Reaction included due to orthology with S. cerevisiae gene, added by getModelFromHomology

12. nucleoside triphosphatase (r_0807), EC 3.6.1.5
   H2O + ITP → H+ + IDP + phosphate  (cytoplasm)
   Genes: YALI0C19712g
   Note: Reaction included due to orthology and bidirectional BLAST with S. cerevisiae gene, added by getModelFromHomology

13. ITP:cytidine 5'-phosphotransferase (y200024), EC 2.7.1.48
   cytidine + ITP ⇌ CMP + H+ + IDP  (cytoplasm)
   Genes: YALI0E31009g
   Note: Reaction curated by previous model reconstruction (iNL895, iYL619_PCP, etc.)

14. dATP:uridine 5'-phosphotransferase (y200028), EC 2.7.1.48
   dATP + uridine ⇌ dADP + H+ + UMP  (cytoplasm)
   Genes: YALI0E31009g
   Note: Reaction curated by previous model reconstruction (iNL895, iYL619_PCP, etc.)

15. nucleoside diphosphate kinase (r_0796), EC 2.7.4.6
   ATP + dADP → ADP + dATP  (cytoplasm)
   Genes: YALI0F09229g
   Note: Reaction included due to orthology with S. cerevisiae gene, added by getModelFromHomology

16. dATP:cytidine 5'-phosphotransferase (y200027), EC 2.7.1.48
   cytidine + dATP ⇌ CMP + dADP + H+  (cytoplasm)
   Genes: YALI0E31009g
   Note: Reaction curated by previous model reconstruction (iNL895, iYL619_PCP, etc.)

17. dGTP:uridine 5'-phosphotransferase (y200029), EC 2.7.1.48
   dGTP + uridine ⇌ dGDP + H+ + UMP  (cytoplasm)
   Genes: YALI0E31009g
   Note: Reaction curated by previous model reconstruction (iNL895, iYL619_PCP, etc.)

18. nucleoside diphosphate kinase (r_0798), EC 2.7.4.6
   ATP + dGDP → ADP + dGTP  (cytoplasm)
   Genes: YALI0F09229g
   Note: Reaction included due to orthology with S. cerevisiae gene, added by getModelFromHomology

19. dGTP:cytidine 5'-phosphotransferase (y200030), EC 2.7.1.48
   cytidine + dGTP ⇌ CMP + dGDP + H+  (cytoplasm)
   Genes: YALI0E31009g
   Note: Reaction curated by previous model reconstruction (iNL895, iYL619_PCP, etc.)

20. dTTP:uridine 5'-phosphotransferase (y200032), EC 2.7.1.48
   dTTP + uridine ⇌ dTDP + H+ + UMP  (cytoplasm)
   Genes: YALI0E31009g
   Note: Reaction curated by previous model reconstruction (iNL895, iYL619_PCP, etc.)

21. nucleoside diphosphate kinase (r_0799), EC 2.7.4.6
   ATP + dTDP → ADP + dTTP  (cytoplasm)
   Genes: YALI0F09229g
   Note: Reaction included due to orthology with S. cerevisiae gene, added by getModelFromHomology

22. dTTP:cytidine 5'-phosphotransferase (y200031), EC 2.7.1.48
   cytidine + dTTP ⇌ CMP + dTDP + H+  (cytoplasm)
   Genes: YALI0E31009g
   Note: Reaction curated by previous model reconstruction (iNL895, iYL619_PCP, etc.)

23. dTDP phosphohydrolase (y300074), EC 3.6.1.5
   dTDP + H2O → dTMP + H+ + phosphate  (cytoplasm)
   Genes: YALI0C19712g
   Note: Reaction included from KEGG

24. dTMP kinase (r_0363), EC 2.7.4.9
   ATP + dTMP → ADP + dTDP  (cytoplasm)
   Genes: YALI0C13354g
   Note: Reaction included due to orthology and bidirectional BLAST with S. cerevisiae gene, added by getModelFromHomology

25. dTTP nucleotidohydrolase (y300075), EC 3.6.1.5
   dTTP + H2O → dTDP + H+ + phosphate  (cytoplasm)
   Genes: YALI0C19712g
   Note: Reaction included from KEGG

26. dCTP:uridine 5'-phosphotransferase (y200033), EC 2.7.1.48
   dCTP + uridine ⇌ dCDP + H+ + UMP  (cytoplasm)
   Genes: YALI0E31009g
   Note: Reaction curated by previous model reconstruction (iNL895, iYL619_PCP, etc.)

27. nucleoside diphosphate kinase (r_0797), EC 2.7.4.6
   ATP + dCDP → ADP + dCTP  (cytoplasm)
   Genes: YALI0F09229g
   Note: Reaction included due to orthology with S. cerevisiae gene, added by getModelFromHomology

28. dCTP deaminase (r_0327), EC 3.5.4.12
   dCTP + H+ + H2O → ammonium + dUTP  (cytoplasm)
   Genes: YALI0C23210g
   Note: Reaction included due to orthology and bidirectional BLAST with S. cerevisiae gene, added by getModelFromHomology

29. dUTP diphosphatase (r_0364), EC 3.6.1.23
   dUTP + H2O → diphosphate + dUMP + H+  (cytoplasm)
   Genes: YALI0F19448g
   Note: Reaction included due to orthology with S. cerevisiae gene, added by getModelFromHomology

30. dCMP deaminase (r_0326), EC 3.5.4.12
   dCMP + H+ + H2O ⇌ ammonium + dUMP  (cytoplasm)
   Genes: YALI0C23210g
   Note: Reaction included due to orthology and bidirectional BLAST with S. cerevisiae gene, added by getModelFromHomology

31. thymidylate synthase (r_1045), EC 2.1.1.45
   5,10-methylenetetrahydrofolate + dUMP → dihydrofolic acid + dTMP  (cytoplasm)
   Genes: YALI0C10901g
   Note: Reaction included due to orthology and bidirectional BLAST with S. cerevisiae gene, added by getModelFromHomology

32. uridylate kinase (dUMP) (r_1079), EC 2.7.4.14
   ATP + dUMP → ADP + dUDP  (cytoplasm)
   Genes: YALI0F09339g
   Note: Reaction included due to orthology and bidirectional BLAST with S. cerevisiae gene, added by getModelFromHomology

33. nucleoside diphosphate kinase (r_0803), EC 2.7.4.6
   ATP + dUDP ⇌ ADP + dUTP  (cytoplasm)
   Genes: YALI0F09229g
   Note: Reaction included due to orthology with S. cerevisiae gene, added by getModelFromHomology

34. dUTP:uridine 5'-phosphotransferase (y200034), EC 2.7.1.48
   dUTP + uridine ⇌ dUDP + H+ + UMP  (cytoplasm)
   Genes: YALI0E31009g
   Note: Reaction curated by previous model reconstruction (iNL895, iYL619_PCP, etc.)

35. dUTP:cytidine 5'-phosphotransferase (y200036), EC 2.7.1.48
   cytidine + dUTP ⇌ CMP + dUDP + H+  (cytoplasm)
   Genes: YALI0E31009g
   Note: Reaction curated by previous model reconstruction (iNL895, iYL619_PCP, etc.)

36. dCTP:cytidine 5'-phosphotransferase (y200035), EC 2.7.1.48
   cytidine + dCTP ⇌ CMP + dCDP + H+  (cytoplasm)
   Genes: YALI0E31009g
   Note: Reaction curated by previous model reconstruction (iNL895, iYL619_PCP, etc.)

37. uridine kinase (GTP:uridine) (r_1078), EC 2.7.1.48
   GTP + uridine → GDP + H+ + UMP  (cytoplasm)
   Genes: YALI0E31009g
   Note: Reaction included due to orthology and bidirectional BLAST with S. cerevisiae gene, added by getModelFromHomology

38. uridine hydrolase (r_4045), EC 3.2.2.3
   H2O + uridine → D-ribose + uracil  (cytoplasm)
   Genes: YALI0F03597g
   Note: Reaction included due to orthology and bidirectional BLAST with S. cerevisiae gene, added by getModelFromHomology

39. uracil phosphoribosyltransferase (r_1074), EC 2.4.2.9
   PRPP + uracil → diphosphate + UMP  (cytoplasm)
   Genes: YALI0F31273g
   Note: Reaction included due to orthology and bidirectional BLAST with S. cerevisiae gene, added by getModelFromHomology

40. cytidine kinase (GTP) (r_0315), EC 2.7.1.48
   cytidine + GTP → CMP + GDP + H+  (cytoplasm)
   Genes: YALI0E31009g
   Note: Reaction included due to orthology and bidirectional BLAST with S. cerevisiae gene, added by getModelFromHomology

41. cytosine deaminase (r_0318), EC 3.5.4.1
   cytosine + H+ + H2O → ammonium + uracil  (cytoplasm)
   Genes: YALI0F22517g
   Note: Reaction included due to orthology with S. cerevisiae gene, added by getModelFromHomology

42. deoxycytidine deaminase (r_0329), EC 3.5.4.5
   deoxycytidine + H+ + H2O → 2'-deoxyuridine + ammonium  (cytoplasm)
   Genes: YALI0D17072g
   Note: Reaction included due to orthology with S. cerevisiae gene, added by getModelFromHomology

43. dihydoorotic acid dehydrogenase (r_0453), EC 1.3.98.1
   (S)-dihydroorotate + fumarate → orotate + succinate  (cytoplasm)
   Genes: YALI0D18920g
   Note: Identified by MENECO to produce biomass components

44. orotate phosphoribosyltransferase (r_0820), EC 2.4.2.10
   diphosphate + orotidine 5'-(dihydrogen phosphate) ⇌ orotate + PRPP  (cytoplasm)
   Genes: YALI0F21527g
   Note: Reaction included due to orthology and bidirectional BLAST with S. cerevisiae gene, added by getModelFromHomology

45. L-allo-threonine dehydrogenase (r_0676), EC 1.1.1.381
   L-allothreonine + NADP(+) ⇌ H+ + L-2-amino-3-oxobutanoate + NADPH  (cytoplasm)
   Genes: YALI0C07414g
   Note: Reaction included due to orthology and bidirectional BLAST with S. cerevisiae gene, added by getModelFromHomology

46. L-serine dehydrogenase (r_0690), EC 1.1.1.381
   L-serine + NADP(+) → H+ + L-alpha-formylglycine + NADPH  (cytoplasm)
   Genes: YALI0C07414g
   Note: Reaction included due to orthology and bidirectional BLAST with S. cerevisiae gene, added by getModelFromHomology

47. nucleoside diphosphatase (r_0788), EC 3.6.1.5
   ADP + H2O → AMP + H+ + phosphate  (cytoplasm)
   Genes: YALI0C19712g
   Note: Reaction included due to orthology and bidirectional BLAST with S. cerevisiae gene, added by getModelFromHomology

48. nucleoside diphosphatase (r_0789), EC 3.6.1.5
   GDP + H2O → GMP + H+ + phosphate  (cytoplasm)
   Genes: YALI0C19712g
   Note: Reaction included due to orthology and bidirectional BLAST with S. cerevisiae gene, added by getModelFromHomology

49. nucleoside diphosphatase (r_0790), EC 3.6.1.5
   H2O + UDP → H+ + phosphate + UMP  (cytoplasm)
   Genes: YALI0C19712g
   Note: Reaction included due to orthology and bidirectional BLAST with S. cerevisiae gene, added by getModelFromHomology

50. nucleoside diphosphate kinase (r_0800), EC 2.7.4.6
   ATP + GDP → ADP + GTP  (cytoplasm)
   Genes: YALI0F09229g
   Note: Reaction included due to orthology with S. cerevisiae gene, added by getModelFromHomology

51. nucleoside diphosphate kinase (r_0802), EC 2.7.4.6
   ATP + dIDP ⇌ ADP + dITP  (cytoplasm)
   Genes: YALI0F09229g
   Note: Reaction included due to orthology with S. cerevisiae gene, added by getModelFromHomology

52. nucleoside triphosphatase (r_0804), EC 3.6.1.5
   GTP + H2O → GDP + H+ + phosphate  (cytoplasm)
   Genes: YALI0C19712g
   Note: Reaction included due to orthology and bidirectional BLAST with S. cerevisiae gene, added by getModelFromHomology

53. nucleoside-diphosphate kinase (ATP:UDP) (r_0811), EC 2.7.4.6
   ATP + UDP → ADP + UTP  (cytoplasm)
   Genes: YALI0F09229g
   Note: Reaction included due to orthology with S. cerevisiae gene, added by getModelFromHomology

54. CTP synthase (glutamine) (r_0306), EC 6.3.4.2
   ATP + H2O + L-glutamine + UTP → ADP + CTP + 2 H+ + L-glutamate + phosphate  (cytoplasm)
   Genes: YALI0B05368g
   Note: Reaction included due to orthology and bidirectional BLAST with S. cerevisiae gene, added by getModelFromHomology

55. nucleoside triphosphatase (r_0806), EC 3.6.1.5
   CTP + H2O → CDP + H+ + phosphate  (cytoplasm)
   Genes: YALI0C19712g
   Note: Reaction included due to orthology and bidirectional BLAST with S. cerevisiae gene, added by getModelFromHomology

56. nucleoside diphosphatase (r_0792), EC 3.6.1.5
   CDP + H2O → CMP + H+ + phosphate  (cytoplasm)
   Genes: YALI0C19712g
   Note: Reaction included due to orthology and bidirectional BLAST with S. cerevisiae gene, added by getModelFromHomology

57. nucleoside diphosphate kinase (r_0795), EC 2.7.4.6
   ATP + CDP → ADP + CTP  (cytoplasm)
   Genes: YALI0F09229g
   Note: Reaction included due to orthology with S. cerevisiae gene, added by getModelFromHomology

58. ribonucleotide reductase (r_0976), EC 1.17.4.1
   CDP + TRX1 → dCDP + H2O + TRX1 disulphide  (cytoplasm)
   Genes: YALI0B03630g or YALI0D03333g or YALI0F31735g

59. CTP synthase (NH3) (r_0307), EC 6.3.4.2
   ammonium + ATP + UTP → ADP + CTP + 2 H+ + phosphate  (cytoplasm)
   Genes: YALI0B05368g
   Note: Reaction included due to orthology and bidirectional BLAST with S. cerevisiae gene, added by getModelFromHomology

60. nucleoside triphosphatase (r_0805), EC 3.6.1.5
   H2O + UTP → H+ + phosphate + UDP  (cytoplasm)
   Genes: YALI0C19712g
   Note: Reaction included due to orthology and bidirectional BLAST with S. cerevisiae gene, added by getModelFromHomology

61. UTP:cytidine 5'-phosphotransferase (y200023), EC 2.7.1.48
   cytidine + UTP ⇌ CMP + H+ + UDP  (cytoplasm)
   Genes: YALI0E31009g
   Note: Reaction curated by previous model reconstruction (iNL895, iYL619_PCP, etc.)

62. Uridine triphosphate pyrophosphohydrolase (y300069), EC 3.6.1.19
   H2O + UTP → diphosphate + H+ + UMP  (cytoplasm)
   Genes: YALI0B22924g
   Note: Reaction included from KEGG

63. orotidine-5'-phosphate decarboxylase (r_0821), EC 4.1.1.23
   H+ + orotidine 5'-(dihydrogen phosphate) → CO2 + UMP  (cytoplasm)
   Genes: YALI0E26741g
   Note: Identified by MENECO to produce biomass components

64. purine-nucleoside phosphorylase (r_0943), EC 2.4.2.1, 2.4.2.28, 3.2.2.3
   nicotinamide ribose + phosphate → alpha-D-ribose 1-phosphate + H+ + nicotinamide  (cytoplasm)
   Genes: YALI0F03597g and YALI0B13420g and YALI0F30129g
   Note: Reaction included due to orthology and bidirectional BLAST with S. cerevisiae gene, added by getModelFromHomology

65. guanosine phosphorylase (r_0949), EC 2.4.2.1
   guanosine + phosphate ⇌ alpha-D-ribose 1-phosphate + guanine  (cytoplasm)
   Genes: YALI0F30129g
   Note: Reaction included due to orthology and bidirectional BLAST with S. cerevisiae gene, added by getModelFromHomology

66. inosine phosphorylase (r_0951), EC 2.4.2.1
   inosine + phosphate ⇌ alpha-D-ribose 1-phosphate + hypoxanthine  (cytoplasm)
   Genes: YALI0F30129g
   Note: Reaction included due to orthology and bidirectional BLAST with S. cerevisiae gene, added by getModelFromHomology

67. guanosine phosphorylase (r_0950), EC 2.4.2.1
   guanosine + phosphate ⇌ alpha-D-ribose 1-phosphate + guanine  (mitochondrion)
   Genes: YALI0F30129g
   Note: Reaction included due to orthology and bidirectional BLAST with S. cerevisiae gene, added by getModelFromHomology

68. ribonucleotide reductase (r_0974), EC 1.17.4.1
   ADP + TRX1 → dADP + H2O + TRX1 disulphide  (cytoplasm)
   Genes: YALI0B03630g or YALI0D03333g or YALI0F31735g

69. ribonucleotide reductase (r_0975), EC 1.17.4.1
   ADP + TRX1 → dADP + H2O + TRX1 disulphide  (nucleus)
   Genes: YALI0B03630g or YALI0D03333g or YALI0F31735g

70. ribonucleotide reductase (r_0977), EC 1.17.4.1
   CDP + TRX1 → dCDP + H2O + TRX1 disulphide  (nucleus)
   Genes: YALI0B03630g or YALI0D03333g or YALI0F31735g

71. ribonucleotide reductase (r_0978), EC 1.17.4.1
   GDP + TRX1 → dGDP + H2O + TRX1 disulphide  (cytoplasm)
   Genes: YALI0B03630g or YALI0D03333g or YALI0F31735g

72. ribonucleotide reductase (r_0979), EC 1.17.4.1
   GDP + TRX1 → dGDP + H2O + TRX1 disulphide  (nucleus)
   Genes: YALI0B03630g or YALI0D03333g or YALI0F31735g

73. UMP kinase (r_1073), EC 2.7.4.14
   ATP + UMP → ADP + UDP  (nucleus)
   Genes: YALI0F09339g
   Note: Reaction included due to orthology and bidirectional BLAST with S. cerevisiae gene, added by getModelFromHomology

74. uridylate kinase (dUMP) (r_1080), EC 2.7.4.14
   ATP + dUMP → ADP + dUDP  (nucleus)
   Genes: YALI0F09339g
   Note: Reaction included due to orthology and bidirectional BLAST with S. cerevisiae gene, added by getModelFromHomology

75. ribonucleotide reductase (y200020), EC 1.17.4.1
   UDP + TRX1 → dUDP + H2O + TRX1-disulphide  (cytoplasm)
   Genes: YALI0F31735g or (YALI0B03630g and YALI0F01496g)
   Note: Reaction curated by previous model reconstruction (iNL895, iYL619_PCP, etc.)

76. ribonucleotide reductase (y200021), EC 1.17.4.1
   UDP [nucleus] + TRX1 [nucleus] → dUDP [nucleus] + H2O [cytoplasm] + TRX1-disulphide [nucleus]
   Genes: YALI0F31735g or (YALI0B03630g and YALI0F01496g)
   Note: Reaction curated by previous model reconstruction (iNL895, iYL619_PCP, etc.)

77. ATP:cytidine 5'-phosphotransferase (y200022), EC 2.7.1.48
   ATP + cytidine ⇌ ADP + CMP + H+  (cytoplasm)
   Genes: YALI0E31009g
   Note: Reaction curated by previous model reconstruction (iNL895, iYL619_PCP, etc.)